Organism: Escherichia coli (strain SMS-3-5 / SECEC)
Category: Metabolite Pathway / Metabolic
Propagated by homology from SMP0653539

Summary:
The metabolism of 1-Acyl-sn-glycero-3-phosphoethanolamine compounds represents a tightly coordinated sequence of biosynthetic and degradative processes that connect lipid metabolism with central carbon pathways such as glycolysis. The pathway typically begins with the formation of glycerol 3-phosphate, generated through the NADPH-dependent reduction of dihydroxyacetone phosphate (DHAP) by glycerol-3-phosphate dehydrogenase, linking the lipid pathway to glycolytic intermediates. This glycerol 3-phosphate then serves as a foundational scaffold for phospholipid biosynthesis. In the first acylation step, glycerol-3-phosphate acyltransferase transfers an acyl group from a corresponding acyl-CoA (such as lauroyl-, myristoyl-, or palmitoyl-CoA) to the sn-1 position, producing a lysophosphatidic acid (LysoPA) species. A second acyl chain, typically unsaturated, is added at the sn-2 position by 1-acylglycerol-3-phosphate O-acyltransferase, forming a fully acylated phosphatidic acid (PA). This PA is then activated by CDP-diglyceride synthetase using cytidine triphosphate (CTP) to yield CDP-diacylglycerol (CDP-DG), a key intermediate in the biosynthesis of phospholipids. Through the action of phosphatidylserine synthase, L-serine is incorporated to form phosphatidylserine (PS), which is subsequently decarboxylated by phosphatidylserine decarboxylase to produce phosphatidylethanolamine (PE). This PE can then undergo N-acylation of its ethanolamine headgroup, catalyzed by phospholipase A1, which transfers an additional acyl group (often saturated) from an acyl-CoA to form 1-Acyl-sn-glycero-3-phosphoethanolamine (N-acyl-PE). At this point, the N-acyl-PE molecule may function as a membrane-associated signaling or structural lipid. However, it can also be routed back into central metabolism. Glycerophosphoryl diester phosphodiesterase hydrolyzes the compound to yield 1-acyl-sn-glycerol 3-phosphate, ethanolamine, and a proton. The liberated ethanolamine is further catabolized by ethanolamine ammonia-lyase, which converts it into acetaldehyde and ammonia. Acetaldehyde is then oxidized by acetaldehyde dehydrogenase in the presence of NAD⁺ and Coenzyme A to form acetyl-CoA, a core metabolic intermediate that feeds directly into the TCA cycle or glycolysis via the acetyl-CoA.

References:
PMID 18708504

Pathway: 2-Acyl-sn-glycero-3-phosphoglycerol (N-C16:1) metabolism (SMP0677178)